Thiamine metabolism in Leptospira interrogans serovar Hardjo-prajitno
Subsystem of 38347.3 (emmamglass/PATHGENN), a genome-scale metabolic model of Leptospira interrogans serovar Hardjo-prajitno. It holds 8 reactions and 9 genes.
The model file names no subsystems; reactions are grouped by the subsystem or pathway that their identifiers have in BiGG, VMH, KEGG or MetaCyc, so a group may be only a fragment of its pathway.
Identifiers like lil:LA_0130 are KEGG genes, often of other species, which seem to stand in for this genome's matching genes.

- Toxopyrimidine + ATP <=> ADP + H+ + 4-Amino-5-phosphomethyl-2-methylpyrimidine in the cytosol. Hydroxymethylpyrimidine Kinase (Phosphorylating) (EC 2.7.1.49), encoded by lil:LA_0130.
- 4-Amino-5-phosphomethyl-2-methylpyrimidine + ATP <=> ADP + 4-Amino-2-methyl-5-diphosphomethylpyrimidine in the cytosol. Hydroxymethylpyrimidine Phosphokinase (EC 2.7.4.7), encoded by lil:LA_0130.
- 4-Methyl-5--2-phosphoethyl-thiazole + H+ + 4-Amino-2-methyl-5-diphosphomethylpyrimidine <=> PPi + Thiamine phosphate in the cytosol. Tmp-Ppase (EC 2.5.1.3), encoded by lil:LA_1991.
- Thiamine phosphate + H2O => Thiamin + Phosphate + H+ in the cytosol. Rxnqt-4191.D (EC 3.1.3.-, 3.1.3.100, 3.1.3.2), encoded by lic:LIC_10121 or lis:LIL_13290 or psuu:Psuf_007680 or llm:llmg_1854.
- H2O + TPP <=> Phosphate + H+ + Thiamine phosphate in the cytosol. Thiamin Diphosphate Phosphohydrolase (EC 3.6.1.15), encoded by lic:LIC_10121 or lis:LIL_13290 or psuu:Psuf_007680.
- ATP + Thiamine phosphate => ADP + TPP in the cytosol. ATP:thiamin-phosphate phosphotransferase (EC 2.7.4.16), encoded by lil:LA_3412.
- Glyceraldehyde3-phosphate + Pyruvate + H+ => 1-deoxy-D-xylulose5-phosphate + CO2 in the cytosol. 1-Deoxy-D-Xylulose-5-Phosphate Synthase (EC 2.2.1.7), encoded by lil:LA_3285.
- 4-Methyl-5--2-hydroxyethyl-thiazole + ATP <=> ADP + H+ + 4-Methyl-5--2-phosphoethyl-thiazole in the cytosol. Hydroxyethylthiazole Kinase (EC 2.7.1.50), encoded by lis:LIL_10818.

Genes: lil:LA_0130, lil:LA_3285, lic:LIC_10121, lis:LIL_13290, psuu:Psuf_007680, llm:llmg_1854, lil:LA_1991, lis:LIL_10818, lil:LA_3412